Cardiolipin Biosynthesis CL(12:0/18:1(11Z)/18:1(9Z)/20:1(13Z)) (SMP0007114, PW007972)

Organism: Saccharomyces cerevisiae
Category: Metabolite Pathway / Metabolic

Description
The biosynthesis of cardiolipin (CL) begins in the endoplasmic reticulum. Glycerone phosphate interacts with an NADPH resulting in the release of NADP and glycerol 3-phosphate. Glycerol 3-phosphate reacts with glycerol-3-phosphate O-acyltransferase resulting in the release of 1-acyl-sn-glycerol 3-phosphate (lysophosphatidic acid or LysoPA). The resulting compound reacts with an acyl-CoA via lysophosphatidate acyltransferase, resulting in the release of a phosphatidic acid (PA or 1,2-diacyl-sn-glycerol 3-phosphate). Phosphatidic acid is transported to the mitochondrial outer membrane. Once in, it gets transported into the mitochondrial inner membrane. The phosphatidic acid reacts with cytidine triphosphate through a phosphatidate cytidyltransferase resulting in the release of a CDP-diacylglycerol (CDP-DG). The resulting compound reacts with a glycerol 3-phosphate through a CDP-diacylglycerol-glycerol-3-phosphate 3-phosphatidyltransferase resulting in the release of cytidine monophosphate and phosphatidylglycerophosphate (PGP). PGP reacts with phosphatidylglycerophosphatase GEP4 resulting in the release of phosphatidylglycerol (PG). PG reacts with a CDP-DG through a cardiolipin synthase resulting in the release of CL and cytidine monophosphate. Cardiolipin remodelling begins with the removal of an acyl chain to form 1-monolysocardiolipin (1-MLCL) via the lipase Cld1p. This is followed by the enzyme Taz1p transferring an acyl chain from a phospholipid (e.g. phosphatidylcholine) to reform cardiolipin.

Reactions and transport
1. Hydrogen Ion + Glycerone phosphate + NADPH => NADP + Glycerol 3-phosphate
2. (2E)-Hexadecenoyl-CoA + Glycerol 3-phosphate => Coenzyme A + 1-palmitoylglycerol 3-phosphate; enzyme: Glycerol-3-phosphate O-acyltransferase (GPT2, SCT1)
3. Palmityl-CoA + 1-palmitoylglycerol 3-phosphate => Coenzyme A + PA(12:0/18:1(11Z)); enzyme: oleoyl-CoA: lysophosphatidate acyltransferase (LOA1, ALE1, TGL4, SLC1, TGL5)
4. Transport: PA(12:0/18:1(11Z)) [Mitochondrial Outer Membrane] => PA(12:0/18:1(11Z)) [Inner Membrane]; transporter: Ups1/Mdm35p heterodimer (UPS1, MDM35)
5. Transport: PA(12:0/18:1(11Z)) [Endoplasmic Reticulum] => PA(12:0/18:1(11Z)) [Mitochondrial Outer Membrane]; transporter: ERMES COMPLEX (MMM1, MDM12, MDM10, MDM34)
6. PA(12:0/18:1(11Z)) + Cytidine triphosphate + Hydrogen Ion => CDP-DG(12:0/18:1(11Z)) + Pyrophosphate; enzyme: Phosphatidate cytidylyltransferase (CDS1, TAM41); EC 2.7.7.41
7. CDP-DG(12:0/18:1(11Z)) + Glycerol 3-phosphate => Cytidine monophosphate + Hydrogen Ion + PGP(12:0/18:1(11Z)); enzyme: CDP-diacylglycerol--glycerol-3-phosphate 3-phosphatidyltransferase (PGS1); EC 2.7.8.5
8. Water + PGP(12:0/18:1(11Z)) => PG(12:0/18:1(11Z)) + Phosphate; enzyme: Phosphatidylglycerophosphatase GEP4, mitochondrial (GEP4); EC 3.1.3.27
9. CDP-DG(18:1(9Z)/20:1(13Z)) + PG(12:0/18:1(11Z)) => Cytidine monophosphate + Hydrogen Ion + CL(12:0/18:1(11Z)/18:1(9Z)/20:1(13Z)); enzyme: Cardiolipin synthase (CMP-forming) (CRD1); EC 2.7.8.41
10. CL(12:0/18:1(11Z)/18:1(9Z)/20:1(13Z)) => CL(12:0/18:1(11Z)/18:1(9Z)/20:1(13Z)) (the change is not specified)
11. CL(12:0/18:1(11Z)/18:1(9Z)/20:1(13Z)) => 1-MLCL(0:0/16:0/16:0/16:0); enzyme: lipase Cldp1 (CENPK1137D_3078)
12. 1-MLCL(0:0/16:0/16:0/16:0) => 2-MLCL(16:0/16:0/16:0/0:0)
13. 2-MLCL(16:0/16:0/16:0/0:0) => 2-MLCL(16:0/16:0/16:0/0:0) (the change is not specified)
14. 2-MLCL(16:0/16:0/16:0/0:0) => CL(12:0/18:1(11Z)/18:1(9Z)/20:1(13Z)); enzyme: transacylase Taz1p (CENPK1137D_1833)

Proteins
Glycerol-3-phosphate O-acyltransferase 2 (GPT2, P36148); Glycerol-3-phosphate O-acyltransferase 1 (SCT1, P32784); acyl-CoA:lyso-phospholipid acyltransferase (ALE1, Q08548); Probable 1-acyl-sn-glycerol-3-phosphate acyltransferase (SLC1, P33333); Lipase 4 (TGL4, P36165); Lysophosphatidic acid:oleoyl-CoA acyltransferase 1 (LOA1, Q06508); Lipase 5 (TGL5, Q12043); CDP-diacylglycerol--glycerol-3-phosphate 3-phosphatidyltransferase (PGS1, P25578); Phosphatidate cytidylyltransferase, mitochondrial (TAM41, P53230); Phosphatidylglycerophosphatase GEP4, mitochondrial (GEP4, P38812); Protein UPS1, mitochondrial (UPS1, Q05776); Mitochondrial distribution and morphology protein 34 (MDM34, P53083); Phosphatidate cytidylyltransferase (CDS1, P38221); Mitochondrial distribution and morphology protein 35 (MDM35, O60200); Maintenance of mitochondrial morphology protein 1 (MMM1, P41800); Mitochondrial distribution and morphology protein 10 (MDM10, P18409); Mitochondrial distribution and morphology protein 12 (MDM12, Q92328); Cardiolipin synthase (CMP-forming) (CRD1, Q07560); lipase Cldp1 (CENPK1137D_3078, N1P9W4); transacylase Taz1p (CENPK1137D_1833, N1NWI7)

Metabolites
(2E)-Hexadecenoyl-CoA; 1-MLCL(0:0/16:0/16:0/16:0); 1-palmitoylglycerol 3-phosphate; 2-MLCL(16:0/16:0/16:0/0:0); CDP-DG(12:0/18:1(11Z)); CDP-DG(18:1(9Z)/20:1(13Z)); CL(12:0/18:1(11Z)/18:1(9Z)/20:1(13Z)); Coenzyme A; Cytidine monophosphate; Cytidine triphosphate; Glycerol 3-phosphate; Glycerone phosphate; Hydrogen Ion; NADP; NADPH; PA(12:0/18:1(11Z)); PG(12:0/18:1(11Z)); PGP(12:0/18:1(11Z)); Palmityl-CoA; Phosphate; Pyrophosphate; Water

References
PMID 8196651, PMID 7961476, PMID 15210723, PMID 7476212, PMID 8789261, PMID 9169874, PMID 11544256, PMID 8196765, PMID 24374639, PMID 7608137, PMID 1332308, PMID 8972579, PMID 8203164